426430.24 (emmamglass/PATHGENN): Chloroalkane and chloroalkene degradation
Organism: Staphylococcus aureus subsp. aureus str. Newman
4 reactions and 8 genes.
The model file names no subsystems; reactions are grouped by the subsystem or pathway that their identifiers have in BiGG, VMH, KEGG or MetaCyc, so a group may be only a fragment of its pathway.
Identifiers like sam:MW1861 are KEGG genes, often of other species, which seem to stand in for this genome's matching genes.

reaction | equation | compartment | EC | gene rule | PMID
rxn03598_c: Chloroacetaldehyde:NAD+ oxidoreductase | 2-Chloroethanal + H2O + NAD <-> Chloroacetic acid + NADH + 2 H+ | cytosol | 1.2.1.-, 1.2.1.3 | sam:MW1861 or sac:SACOL0154 or sau:SA1924 | -
rxn14089_c: cis-3-Chloro-2-propene-1-ol:NAD+ oxidoreductase | cis-3-Chloro-2-propene-1-ol + NAD <-> NADH + H+ + cis-3-Chloroallyl aldehyde | cytosol | 1.1.1.1 | sah:SaurJH1_0643 or sac:SACOL0135 or reh:H16_B1699 or ene:ENT_01630 | -
rxn06890_c: rxn06890 | cis-3-Chloroallyl aldehyde + H2O -> cis-3-Chloroacrylic acid + 3 H+ | cytosol | 1.2.1.3 | sam:MW1861 or sac:SACOL0154 or sau:SA1924 | -
rxn06926_c: Reduced Ferredoxin:Acetylene Oxidoreductase (Atp-Hydrolysing) | Ethyne + H2O + ATP + H+ + Reducedferredoxin <-> Ethylene + ADP + Phosphate + Oxidizedferredoxin | cytosol | 1.18.6.1 | mfs:MFS40622_1279 | -